beta-Alanine metabolism - Francisella tularensis subsp. tularensis FSC198
KEGG pathway ftf00410
Organism: Francisella tularensis subsp. tularensis FSC198 (Prokaryotes > Bacteria > other Gammaproteobacteria > Francisella)
Projected from a reference pathway through KEGG orthologs, so not all of it need apply to this organism.
Class: Metabolism > Metabolism of other amino acids

## Reactions
- beta-Alanine => Pantothenate. ATP + (R)-Pantoate + beta-Alanine <=> AMP + Diphosphate + Pantothenate (R02473, EC 6.3.2.1). Catalysed by pantoate--beta-alanine ligase: panC (FTF1390).
- L-Aspartate => beta-Alanine. L-Aspartate <=> beta-Alanine + CO2 (R00489, EC 4.1.1.11, 4.1.1.15). Catalysed by aspartate 1-decarboxylase: panD (FTF1391); glutamate decarboxylase: gad (FTF1722c).

## Compounds on the reference map, across all species
Acetyl-CoA; L-Aspartate; Malonyl-CoA; beta-Alanine; Propanoyl-CoA; Uracil; L-Histidine; 3-Oxopropanoate; Spermidine; 4-Aminobutanoate; Malonate; Carnosine; 5,6-Dihydrouracil; 4-Aminobutyraldehyde; Spermine; Propynoate; Pantothenate; Propenoyl-CoA; 1,3-Diaminopropane; 3-Hydroxypropanoate; N-Acetyl-beta-alanine; beta-Alanyl-N(pi)-methyl-L-histidine; beta-Alanyl-CoA; 3-Ureidopropionate; D-4'-Phosphopantothenate; Quinolinate; beta-Alanyl-L-arginine; beta-Alanyl-L-lysine; 3-Aminopropanal; 3-Hydroxypropionyl-CoA; beta-Nitropropanoate; 3-Aminopropiononitrile

## Related pathways
- Fatty acid biosynthesis; Pyrimidine metabolism; Alanine, aspartate and glutamate metabolism; Arginine and proline metabolism; Cyanoamino acid metabolism; Propanoate metabolism; Pantothenate and CoA biosynthesis
